3-chlorocatechol degradation I (ortho) in an organism or community that the file does not name
Subsystem of NM10 (wtscott31/megasphaera-mjr8396c-gem), a genome-scale metabolic model of an organism or community that the file does not name. It holds 3 reactions and 1 gene.

1. 3-oxoadipate:NAD+ oxidoreductase (rxn02141_c0), EC 1.3.1.32
   H+ + NADH + Maleylacetate => NAD + 3-Oxoadipate  (cytosol)
   Genes: APHY01000022_1_105

2. 3-oxoadipate:NADP+ oxidoreductase (rxn02142_c0), EC 1.3.1.32
   H+ + NADPH + Maleylacetate => NADP + 3-Oxoadipate  (cytosol)
   Genes: APHY01000022_1_105

3. maleylacetate reductase (rxn16086_c0), EC 1.3.1.32
   H+ + NADH + 5-Methylmaleylacetate => NAD + 2-Methyl-3-oxoadipate  (cytosol)
   Genes: APHY01000022_1_105